Dethiosulfovibrio_0 (cgj-tang/MAMBO_MCMC_run): Thiamine metabolism
Organism: Dethiosulfovibrio peptidovorans DSM 11002
8 reactions and 7 genes.
The model file names no subsystems; reactions are grouped by the subsystem or pathway that their identifiers have in BiGG, VMH, KEGG or MetaCyc, so a group may be only a fragment of its pathway.

1. ATP:4-amino-5-hydroxymethyl-2-methylpyrimidine 5-phosphotransferase (rxn02484_c0), EC 2.7.1.49
   ATP + Toxopyrimidine <-> ADP + H+ + 4-Amino-5-phosphomethyl-2-methylpyrimidine  (cytosol_0)
   Genes: fig|469381.5.peg.1480

2. ATP:4-amino-2-methyl-5-phosphomethylpyrimidine phosphotransferase (rxn03108_c0), EC 2.7.4.7
   ATP + H+ + 4-Amino-5-phosphomethyl-2-methylpyrimidine <-> ADP + 4-Amino-2-methyl-5-diphosphomethylpyrimidine  (cytosol_0)
   Genes: fig|469381.5.peg.1480

3. 2 methyl 4 amino 5 hydroxymethylpyrimidine diphosphate 4 methyl 5 2 phosphoethyl thiazole 2 methyl 4 aminopyridine 5 methenyltransferase (rxn02305_c0), EC 2.5.1.3
   4-Methyl-5--2-phosphoethyl-thiazole + 4-Amino-2-methyl-5-diphosphomethylpyrimidine <-> PPi + Thiamine phosphate  (cytosol_0)
   Genes: fig|469381.5.peg.1482

4. thiamin monophosphate phosphohydrolase (rxn01539_c0), EC 3.1.3.-, 3.1.3.100, 3.1.3.2
   H2O + Thiamine phosphate -> Phosphate + Thiamin  (cytosol_0)
   Genes: fig|469381.5.peg.705

5. ATP thiamine diphosphotransferase (rxn00440_c0), EC 2.7.6.2
   ATP + Thiamin <-> AMP + TPP + H+  (cytosol_0)
   Genes: fig|469381.5.peg.919

6. ATP:thiamin-phosphate phosphotransferase (rxn00438_c0), EC 2.7.4.16
   ATP + H+ + Thiamine phosphate <-> ADP + TPP  (cytosol_0)
   Genes: fig|469381.5.peg.2370

7. 1-Deoxy-D-xylulose-5-phosphate pyruvate-lyase (carboxylating) (rxn03909_c0), EC 2.2.1.7
   Pyruvate + H+ + Glyceraldehyde3-phosphate -> CO2 + 1-deoxy-D-xylulose5-phosphate  (cytosol_0)
   Genes: fig|469381.5.peg.923

8. ATP:4-methyl-5-(2-hydroxyethyl)-thiazole 2-phosphotransferase (rxn03075_c0), EC 2.7.1.50
   ATP + 4-Methyl-5--2-hydroxyethyl-thiazole <-> ADP + H+ + 4-Methyl-5--2-phosphoethyl-thiazole  (cytosol_0)
   Genes: fig|469381.5.peg.1481

Genes: fig|469381.5.peg.1482, fig|469381.5.peg.1480, fig|469381.5.peg.705, fig|469381.5.peg.919, fig|469381.5.peg.923, fig|469381.5.peg.1481, fig|469381.5.peg.2370